AGORA 1.03 Bacillus pumilus ATCC 7061: Glutamate metabolism
Organism: Bacillus pumilus ATCC 7061
12 reactions and 15 genes.

- 1-Pyrroline-5-carboxylate + 2 H2O + NAD+ -> L-glutamate(1-) + H+ + NADH in the cytosol. 1-pyrroline-5-carboxylate dehydrogenase (EC 1.2.1.88, 1.5.1.12), encoded by g.2139.peg.1009.
- ATP + L-glutamate(1-) + Ammonium -> ADP + L-glutamine + H+ + phosphate in the cytosol. Glutamine Synthetase (EC 6.3.1.2), encoded by 536229.4.peg.163.
- L-glutamine + H2O -> L-glutamate(1-) + Ammonium in the cytosol. glutaminase (EC 1.4.1.13, 1.4.7.1, 3.5.1.2), encoded by 536229.4.peg.3384 or 536229.4.peg.450.
- L-glutamate(1-) + H+ -> 4-Aminobutanoate + CO2 in the cytosol. Glutamate Decarboxylase (EC 4.1.1.15), encoded by g.2139.peg.3133 or g.2139.peg.3387.
- 4-Aminobutanoate + 2-Oxoglutarate -> L-glutamate(1-) + Succinic semialdehyde in the cytosol. 4-aminobutyrate transaminase (EC 2.6.1.19), encoded by g.2139.peg.1448.
- L-glutamate(1-) + H2O + NAD+ -> 2-Oxoglutarate + H+ + NADH + Ammonium in the cytosol. glutamate dehydrogenase (NAD) (EC 1.4.1.2, 1.4.1.3, 1.4.1.4), encoded by 536229.4.peg.2740.
- 2-Oxoglutarate + D-alanine <-> D-Glutamate + pyruvate in the cytosol. D-alanine transaminase (EC 2.6.1.21), encoded by g.2139.peg.3613.
- D-Glutamate <-> L-glutamate(1-) in the cytosol. glutamate racemase (EC 5.1.1.3), encoded by 536229.4.peg.3196.
- L-glutamate(1-) + H2O + NADP+ <-> 2-Oxoglutarate + H+ + NADPH + Ammonium in the cytosol. glutamate dehydrogenase (NADP) (EC 1.4.1.13, 1.4.1.3, 1.4.1.4), encoded by 536229.4.peg.2345.
- 2 L-glutamate(1-) + NADP+ <-> 2-Oxoglutarate + L-glutamine + H+ + NADPH in the cytosol. L-Glutamate:NADP+ oxidoreductase (transaminating), encoded by g.2139.peg.2648 and g.2139.peg.2009.
- 2-Oxoglutarate + L-glutamine + H+ + NADPH -> 2 L-glutamate(1-) + NADP+ in the cytosol. glutamate synthase (NADPH) (EC 1.4.1.13), encoded by 536229.4.peg.2953 or 536229.4.peg.2954.
- L-Glutamate 5-semialdehyde + H2O + NAD+ -> L-glutamate(1-) + 2 H+ + NADH in the cytosol. 1-pyrroline-5-carboxylate dehydrogenase (EC 1.2.1.88, 1.5.1.12), encoded by g.2139.peg.1009.